seed:Purine Utilization/Guanine to Allantoin in Escherichia coli K-12
Subsystem of Escherichia coli str. K-12 substr. MG1655 (brsynth/rpExtractSink), a genome-scale metabolic model of Escherichia coli K-12. It holds 3 reactions and 4 genes.
The model file names no subsystems; reactions are grouped by the subsystem or pathway that their identifiers have in BiGG, VMH, KEGG or MetaCyc, so a group may be only a fragment of its pathway.

reaction | equation | compartment | EC | gene rule | PMID
R77447400 | H(+) + H2O + guanine → NH4(+) + xanthine | cytoplasm | 3.5.4.3 | GUAD_ECOLI | -
RC632F7CC | xanthine + H2O + NAD(+) → H(+) + NADH + urate | cytoplasm | 1.17.1.4 | XDHA_ECOLI and XDHB_ECOLI and XDHC_ECOLI | -
R9716CFA1 | H2O + hypoxanthine + NAD(+) → H(+) + NADH + xanthine | cytoplasm | 1.17.1.4 | XDHA_ECOLI and XDHB_ECOLI and XDHC_ECOLI | -

Genes: GUAD_ECOLI, XDHA_ECOLI, XDHB_ECOLI, XDHC_ECOLI